model (mjenior/Klebsiella_2021): Citric Acid Cycle
Organism: Klebsiella pneumoniae subsp. pneumoniae MGH 78578
8 reactions and 12 genes.
The model file names no subsystems; reactions are grouped by the subsystem or pathway that their identifiers have in BiGG, VMH, KEGG or MetaCyc, so a group may be only a fragment of its pathway.

1. Fumarase (FUM), EC 4.2.1.2
   Fumarate + H2O => L-Malate  (cytosol)
   Genes: fumA [KPN_01516] or fumC [KPN_01517]

2. Malate dehydrogenase (MDH), EC 1.1.1.37, 1.1.1.299
   L-Malate + NAD+ => H+ + NADH + Oxaloacetate  (cytosol)
   Genes: mdh [KPN_03644]

3. Citrate synthase (CS), EC 2.3.3.16, 2.3.3.1, 2.3.3.3
   Acetyl-CoA + H2O + Oxaloacetate => Citrate + CoA + H+  (cytosol)
   Genes: gltA [KPN_00727]

4. Aconitase (half-reaction A, Citrate hydro-lyase) (ACONTa), EC 4.2.1.3
   Citrate => Cis-Aconitate + H2O  (cytosol)
   Genes: acnB [KPN_00124] or acnA [KPN_01272]

5. Aconitase (half-reaction B, Isocitrate hydro-lyase) (ACONTb), EC 4.2.1.3
   Cis-Aconitate + H2O => Isocitrate  (cytosol)
   Genes: acnB [KPN_00124] or acnA [KPN_01272]

6. Isocitrate dehydrogenase (NADP) (ICDHyr), EC 1.1.1.42
   Isocitrate + NADP+ => 2-Oxoglutarate + CO2 + NADPH  (cytosol)
   Genes: icdA [KPN_01144]

7. 2-Oxogluterate dehydrogenase (AKGDH), EC 1.2.1.52, 2.3.1.61, 1.8.1.4, 1.2.4.2
   2-Oxoglutarate + CoA + NAD+ => CO2 + NADH + Succinyl-CoA  (cytosol)
   Genes: sucA [KPN_00732] and lpdA [KPN_00120] and sucB [KPN_00733]

8. Succinyl-CoA synthetase (ADP-forming) (SUCOAS), EC 6.2.1.5
   ADP C10H12N5O10P2 + Phosphate + Succinyl-CoA => ATP C10H12N5O13P3 + CoA + Succinate  (cytosol)
   Genes: sucC [KPN_00734] and sucD [KPN_00735]